A KEGG organism pathway
Organism: Synechococcus elongatus PCC6301 (Prokaryotes > Bacteria > Cyanobacteriota > Synechococcus)
The steps and any description are KEGG's general ones. This genome's genes are matched to them by orthology.

Reactions:
- alpha-Aminopropiononitrile => Alanine. alpha-Aminopropiononitrile + 2 H2O <=> Alanine + Ammonia (R03542, EC 3.5.5.1). Catalysed by nitrilase: merR (syc0701_d).
- gamma-Amino-gamma-cyanobutanoate => Glutamate. gamma-Amino-gamma-cyanobutanoate + 2 H2O <=> Glutamate + Ammonia (R01887, EC 3.5.5.1). Catalysed by nitrilase: merR.
- L-Asparagine => L-Aspartate. L-Asparagine + H2O <=> L-Aspartate + Ammonia (R00485, EC 3.5.1.1). Catalysed by L-asparaginase: syc1340_c.
- 3-Cyano-L-alanine => gamma-Glutamyl-beta-cyanoalanine. 3-Cyano-L-alanine + L-Glutamate <=> gamma-Glutamyl-beta-cyanoalanine + H2O (R03970, EC 2.3.2.2). Catalysed by gamma-glutamyltranspeptidase / glutathione hydrolase: ggt (syc1325_c).
- 3-Aminopropiononitrile => gamma-Glutamyl-beta-aminopropiononitrile. 3-Aminopropiononitrile + L-Glutamate <=> gamma-Glutamyl-beta-aminopropiononitrile + H2O (R03971, EC 2.3.2.2). Catalysed by gamma-glutamyltranspeptidase / glutathione hydrolase: ggt.
- Dhurrin => (S)-4-Hydroxymandelonitrile. Dhurrin + H2O <=> (S)-4-Hydroxymandelonitrile + beta-D-Glucose (R10035, EC 3.2.1.21). Catalysed by beta-glucosidase: bgl (syc1159_d).
- Glycine <=> L-Serine. 5,10-Methylenetetrahydrofolate + Glycine + H2O <=> Tetrahydrofolate + L-Serine (R00945, EC 2.1.2.1). Catalysed by glycine hydroxymethyltransferase: gylA (syc1231_d).
- Prunasin => Mandelonitrile. Prunasin + H2O <=> Mandelonitrile + D-Glucose (R02558, EC 3.2.1.21). Catalysed by beta-glucosidase: bgl.
- Amygdalin => Prunasin. Prunasin + D-Glucose <=> Amygdalin + H2O (R02985, EC 3.2.1.21). Catalysed by beta-glucosidase: bgl.
- Lotaustralin => (2R)-2-Hydroxy-2-methylbutanenitrile. Lotaustralin + H2O <=> (2R)-2-Hydroxy-2-methylbutanenitrile + beta-D-Glucose (R10039, EC 3.2.1.21). Catalysed by beta-glucosidase: bgl.
- Linamarin => Acetone cyanohydrin. Linamarin + H2O <=> Acetone cyanohydrin + beta-D-Glucose (R10040, EC 3.2.1.21). Catalysed by beta-glucosidase: bgl.

Name of this pathway: Cyanoamino acid metabolism - Synechococcus elongatus PCC6301
KEGG pathway syc00460
Class: Metabolism > Metabolism of other amino acids
